A KEGG organism pathway
Organism: Geobacillus sp. GHH01 (Prokaryotes > Bacteria > Bacilli > Geobacillus)
Projected from a reference pathway through KEGG orthologs, so not all of it need apply to this organism.

Reaction sequence 1
Step 1: L-Aspartate => 4-Phospho-L-aspartate. ATP + L-Aspartate <=> ADP + 4-Phospho-L-aspartate (R00480, EC 2.7.2.4). Catalysed by aspartate kinase: dapG (GHH_c12010), yclM (GHH_c32750).
Step 2: 4-Phospho-L-aspartate => L-Aspartate 4-semialdehyde. L-Aspartate 4-semialdehyde + Orthophosphate + NADP+ <=> 4-Phospho-L-aspartate + NADPH + H+ (R02291, EC 1.2.1.11). Catalysed by aspartate-semialdehyde dehydrogenase: asd (GHH_c12000).
Step 3: L-Aspartate 4-semialdehyde <=> L-Homoserine. L-Homoserine + NAD+ <=> L-Aspartate 4-semialdehyde + NADH + H+ (R01773, EC 1.1.1.3). Catalysed by homoserine dehydrogenase: hom (GHH_c30420). Alternatively: L-Homoserine + NADP+ <=> L-Aspartate 4-semialdehyde + NADPH + H+ (R01775, EC 1.1.1.3). Catalysed by homoserine dehydrogenase: hom.
Step 4: L-Homoserine => O-Phospho-L-homoserine. ATP + L-Homoserine <=> ADP + O-Phospho-L-homoserine (R01771, EC 2.7.1.39). Catalysed by homoserine kinase: thrB (GHH_c30400).
Step 5: O-Phospho-L-homoserine => L-Threonine. O-Phospho-L-homoserine + H2O <=> L-Threonine + Orthophosphate (R01466, EC 4.2.3.1). Catalysed by threonine synthase: thrC1 (GHH_c18050), thrC2 (GHH_c30410).

Reaction sequence 2
Step 1: Glycine + Lipoylprotein <=> [Protein]-S8-aminomethyldihydrolipoyllysine + CO2 (R03425, EC 1.4.4.2). Catalysed by glycine cleavage system P protein (glycine dehydrogenase) subunit 1: gcvPA (GHH_c25010); glycine cleavage system P protein (glycine dehydrogenase) subunit 2: gcvPB (GHH_c25000).
Step 2: [Protein]-S8-aminomethyldihydrolipoyllysine + Tetrahydrofolate <=> Dihydrolipoylprotein + 5,10-Methylenetetrahydrofolate + Ammonia (R04125, EC 2.1.2.10). Catalysed by glycine cleavage system T protein (aminomethyltransferase): gcvT (GHH_c25020).
Step 3: Dihydrolipoylprotein => Lipoylprotein. Dihydrolipoylprotein + NAD+ <=> Lipoylprotein + NADH + H+ (R03815, EC 1.8.1.4). Catalysed by dihydrolipoyl dehydrogenase: pdhD (GHH_c10000), lpdV (GHH_c24520).
Step 4: From the substrate of step 2: Glycine + Tetrahydrofolate => Ammonia + 5,10-Methylenetetrahydrofolate. Glycine + Tetrahydrofolate + NAD+ <=> 5,10-Methylenetetrahydrofolate + Ammonia + CO2 + NADH + H+ (R01221, EC 1.4.1.27). Catalysed by glycine cleavage system P protein (glycine dehydrogenase) subunit 1: gcvPA; glycine cleavage system P protein (glycine dehydrogenase) subunit 2: gcvPB; dihydrolipoyl dehydrogenase: pdhD, lpdV; glycine cleavage system T protein (aminomethyltransferase): gcvT; glycine cleavage system H protein: gcvH (GHH_c30790).

Reaction sequence 3 (genes listed for only part of it)
Step 1: 3-Phospho-D-glycerate <=> 3-Phosphonooxypyruvate. 3-Phospho-D-glycerate + NAD+ <=> 3-Phosphonooxypyruvate + NADH + H+ (R01513, EC 1.1.1.95). Catalysed by D-3-phosphoglycerate dehydrogenase / 2-oxoglutarate reductase: serA (GHH_c23380).
Step 2: 3-Phosphonooxypyruvate <=> O-Phospho-L-serine. O-Phospho-L-serine + 2-Oxoglutarate <=> 3-Phosphonooxypyruvate + L-Glutamate (R04173, EC 2.6.1.52). Catalysed by phosphoserine aminotransferase: serC (GHH_c06010).
Step 3: O-Phospho-L-serine => L-Serine. Reaction R00582. No gene is listed for this step.

Further reactions
- Glycine <=> L-Serine. 5,10-Methylenetetrahydrofolate + Glycine + H2O <=> Tetrahydrofolate + L-Serine (R00945, EC 2.1.2.1). Catalysed by glycine hydroxymethyltransferase: glyA (GHH_c34630).
- L-Serine => Pyruvate. L-Serine <=> Pyruvate + Ammonia (R00220, EC 4.3.1.17, 4.3.1.19). Catalysed by L-serine dehydratase: sdaAB (GHH_c11090), sdaAA (GHH_c11100); threonine dehydratase: ilvA1 (GHH_c16080), ilvA2 (GHH_c18160).
- L-Cystathionine <=> L-Cysteine. L-Cystathionine + H2O <=> L-Cysteine + Ammonia + 2-Oxobutanoate (R01001, EC 4.4.1.1). Catalysed by cystathionine gamma-lyase / homocysteine desulfhydrase: mcc (GHH_c26140).
- Betaine aldehyde => Betaine. Betaine aldehyde + NAD+ + H2O <=> Betaine + NADH + 2 H+ (R02565, EC 1.2.1.8). Catalysed by betaine-aldehyde dehydrogenase: gbsA1 (GHH_c19810).
- Betaine aldehyde => Betaine. Betaine aldehyde + NADP+ + H2O <=> Betaine + NADPH + 2 H+ (R02566, EC 1.2.1.8). Catalysed by betaine-aldehyde dehydrogenase: gbsA1.
- L-Threonine => 2-Oxobutanoate. L-Threonine <=> 2-Oxobutanoate + Ammonia (R00996, EC 4.3.1.19). Catalysed by threonine dehydratase: ilvA1, ilvA2.
- D-Serine <=> Pyruvate. D-Serine <=> Pyruvate + Ammonia (R00221, EC 4.3.1.18). Catalysed by D-serine dehydratase: dsdA (GHH_c19860).
- L-Serine => Phosphatidylserine. CDP-diacylglycerol + L-Serine <=> CMP + Phosphatidylserine (R01800, EC 2.7.8.8). Catalysed by CDP-diacylglycerol---serine O-phosphatidyltransferase: pssA (GHH_c26040).
- L-Serine => L-Tryptophan. L-Serine + Indoleglycerol phosphate <=> L-Tryptophan + D-Glyceraldehyde 3-phosphate + H2O (R02722, EC 4.2.1.20). Catalysed by tryptophan synthase alpha chain: trpA (GHH_c22880); tryptophan synthase beta chain: trpB1 (GHH_c21460), trpB2 (GHH_c22890).
- D-Glycerate => 2-Phospho-D-glycerate. D-Glycerate + ATP <=> 2-Phospho-D-glycerate + ADP (R08572, EC 2.7.1.165). Catalysed by glycerate 2-kinase: glxK (GHH_c35550).
- 2-Phospho-D-glycerate <=> 3-Phospho-D-glycerate (R01518, EC 5.4.2.12). Catalysed by 2,3-bisphosphoglycerate-independent phosphoglycerate mutase: pgm (GHH_c31260).

The pathway described above: Glycine, serine and threonine metabolism - Geobacillus sp. GHH01
KEGG pathway ggh00260
Class: Metabolism > Amino acid metabolism

Modules complete in this genome
- Threonine biosynthesis, aspartate => homoserine => threonine (M00018)
- Glycine cleavage system (M00621)
